SRR9220176.asm1 (Gibbons-Lab/2021_microbiome_course_data): Alanine and Aspartate Metabolism
Organism: an organism or community that the file does not name
8 reactions and 10 genes.
The model file names no subsystems; reactions are grouped by the subsystem or pathway that their identifiers have in BiGG, VMH, KEGG or MetaCyc, so a group may be only a fragment of its pathway.

1. Alanine racemase (ALAR), EC 5.1.1.1
   L-Alanine <-> D-Alanine  (cytosol)
   Genes: k141_143_24 or k141_175_12

2. L-alanine transaminase (ALATA_L), EC 2.6.1.2
   2-Oxoglutarate + L-Alanine <-> L-Glutamate + Pyruvate  (cytosol)
   Genes: k141_316_10

3. Aspartate transaminase (ASPTA), EC 2.6.1.1
   2-Oxoglutarate + L-Aspartate <-> L-Glutamate + Oxaloacetate  (cytosol)
   Genes: k141_225_60 or k141_228_31 or k141_316_10

4. L-asparaginase (ASNN), EC 3.5.1.1, 3.5.1.38, 3.5.5.4
   L-Asparagine + H2O -> L-Aspartate + Ammonium  (cytosol)
   Genes: k141_175_18

5. Asparagine synthase (glutamine-hydrolysing) (ASNS1), EC 6.3.5.4
   L-Aspartate + ATP + L-Glutamine + H2O -> AMP + L-Asparagine + L-Glutamate + H+ + Diphosphate  (cytosol)
   Genes: k141_175_18

6. Asparagine synthetase (ASNS2), EC 6.3.1.1, 6.3.5.4
   L-Aspartate + ATP + Ammonium -> AMP + L-Asparagine + H+ + Diphosphate  (cytosol)
   Genes: k141_69_13

7. L-aspartate oxidase (ASPO1), EC 1.4.3.16, 1.4.3.2
   L-Aspartate + H2O + O2 -> Hydrogen peroxide + Ammonium + Oxaloacetate  (cytosol)
   Genes: k141_27_7 or k141_34_25

8. L-aspartase (ASPT), EC 4.3.1.1
   L-Aspartate -> Fumarate + Ammonium  (cytosol)
   Genes: k141_68_35